# Chloroalkane and chloroalkene degradation - Legionella pneumophila Lens (serogroup 1)
KEGG pathway lpf00625
Organism: Legionella pneumophila Lens (serogroup 1) (Prokaryotes > Bacteria > other Gammaproteobacteria > Legionella)
Genes are placed on KEGG's reference pathway by orthology. The organism may not use every step.
Class: Metabolism > Xenobiotics biodegradation and metabolism

Reactions
trans-3-Chloro-2-propene-1-ol => trans-3-Chloroallyl aldehyde. trans-3-Chloro-2-propene-1-ol + NAD+ <=> trans-3-Chloroallyl aldehyde + NADH + H+ (R05233, EC 1.1.1.1). Catalysed by alcohol dehydrogenase, propanol-preferring: lpl2413.
cis-3-Chloro-2-propene-1-ol => cis-3-Chloroallyl aldehyde. cis-3-Chloro-2-propene-1-ol + NAD+ <=> cis-3-Chloroallyl aldehyde + NADH + H+ (R05234, EC 1.1.1.1). Catalysed by alcohol dehydrogenase, propanol-preferring: lpl2413.
